One subsystem of Model Exported from COBRA Toolbox (emilpaulitz/PCM), a genome-scale metabolic model of an organism or community that the file does not name: 5 reactions and 3 genes.

1. acetyl-CoA:L-serine O-acetyltransferase, EC 2.3.1.30
   [FA0705] CoA 2:0 [Acetyl coenzyme A] + Serine → CoA + O-Acetyl-L-serine  (chloroplast)

2. O3-acetyl-L-serine:hydrogen-sulfide 2-amino-2-carboxyethyltransferase;, EC 2.5.1.47
   Hydrosulfide + O-Acetyl-L-serine → Acetate + Cysteine  (chloroplast)
   Genes: EPI10_017746

3. succinyl-CoA:L-homoserine O-succinyltransferase, EC 2.3.1.46
   Homoserine + Succinyl-CoA ⇌ CoA + 4 H+, proton + O-Succinyl-L-homoserine  (chloroplast)
   Genes: unknown gene

4. ATP:adenylylsulfate 3'-phosphotransferase, EC 2.7.1.25
   Adenosine 5-triphosphate + 3 H+, proton + Adenosine 5-phosphosulfate → Adenosine 5-diphosphate + 3'-Phosphoadenylyl sulfate  (chloroplast)
   Genes: EPI10_004323
   Note: Imported from aragem model, gpr from Uniprot

5. 3'-phospho-5'-adenylyl sulfate 3'-phosphohydrolase, EC 3.1.3.7
   H2O, water + 3'-Phosphoadenylyl sulfate → Orthophosphate + 4 H+, proton + Adenosine 5-phosphosulfate  (chloroplast)
   Genes: EPI10_019069
   Note: Imported from aragem model, gpr from Uniprot

Subsystem: Sulfur metabolism